Inositol phosphate metabolism in Lactobacillus reuteri DSM 20016
Subsystem of AGORA2 Lactobacillus reuteri DSM 20016, a genome-scale metabolic model of Lactobacillus reuteri DSM 20016, version 2.01. It holds 5 reactions and 3 genes.
Reactions are grouped by the subsystem they have in other AGORA2 strains.

- D-2,3-Diketo 4-deoxy-epi-inositol + H2O => 5-Deoxy glucuronic acid + H+ in the cytoplasm. D-2,3-Dikety 4-deoxy-epi-inisitol dehydratase (EC 3.7.1.22), encoded by FC53_RS05995. MetaNetX MNXR75503.
- 1D-1-Guanidino-3-amino-1,3-dideoxy-scyllo-inositol + Pyruvate <=> 1D-1-Guanidino-1-deoxy-3-dehydro-scyllo-inositol + L-alanine in the cytoplasm. 1D-1-Guanidino-3-amino-1,3-dideoxy-scyllo-inositol:pyruvate aminotransferase, encoded by FC53_RS03250.
- H2O + 1D-myo-inositol 1-phosphate(2-) => myo-inositol + phosphate in the cytoplasm. Myo-Inositol 1-Phosphatase (EC 3.1.3.25), encoded by FC53_RS00910. Rhea 27673; KEGG R01185; MetaNetX MNXR101570.
- H2O + 1D-myo-inositol 3-phosphate(2-) => myo-inositol + phosphate in the cytoplasm. Myo-Inositol 3-Phosphatase (EC 3.1.3.25), encoded by FC53_RS00910. Rhea 30742; KEGG R01187; MetaNetX MNXR101574.
- H2O + 1D-myo-inositol 4-phosphate(2-) => myo-inositol + phosphate in the cytoplasm. Myo-Inositol 4-Phosphatase (EC 3.1.3.25), encoded by FC53_RS00910. Rhea 30738; KEGG R01186; MetaNetX MNXR101579.